Pathway: Metabolic pathways - Yoonia vestfoldensis (part 1 of 9)
KEGG pathway lvs01100
Organism: Yoonia vestfoldensis (Prokaryotes > Bacteria > Alphaproteobacteria > Yoonia)
Projected from a reference pathway through KEGG orthologs, so not all of it need apply to this organism.
Class: Pathway map

Fatty acid biosynthesis, elongation (module M00083, complete in this genome):
(1) Acetyl-[acyl-carrier protein] + Malonyl-[acyl-carrier protein] <=> Acetoacetyl-[acp]. Acetyl-[acyl-carrier protein] + Malonyl-[acyl-carrier protein] <=> Acetoacetyl-[acp] + CO2 + Acyl-carrier protein (R04355, EC 2.3.1.179, 2.3.1.41). Catalysed by 3-oxoacyl-[acyl-carrier-protein] synthase I: fabB (LOKVESSMR4R_02232); 3-oxoacyl-[acyl-carrier-protein] synthase II: fabF (LOKVESSMR4R_01715).
(2) Acetoacetyl-[acp] <=> (3R)-3-Hydroxybutanoyl-[acyl-carrier protein]. (3R)-3-Hydroxybutanoyl-[acyl-carrier protein] + NADP+ <=> Acetoacetyl-[acp] + NADPH + H+ (R04533, EC 1.1.1.100). Catalysed by 3-oxoacyl-[acyl-carrier protein] reductase: fabG (LOKVESSMR4R_01717), bacG (LOKVESSMR4R_01774), fabG (LOKVESSMR4R_03004), fabG1 (LOKVESSMR4R_03208), tsaC1 (LOKVESSMR4R_03657).
(3) (3R)-3-Hydroxybutanoyl-[acyl-carrier protein] <=> But-2-enoyl-[acyl-carrier protein]. (3R)-3-Hydroxybutanoyl-[acyl-carrier protein] <=> But-2-enoyl-[acyl-carrier protein] + H2O (R04428, EC 4.2.1.59). Catalysed by 3-hydroxyacyl-[acyl-carrier protein] dehydratase / trans-2-decenoyl-[acyl-carrier protein] isomerase: fabA (LOKVESSMR4R_02230); 3-hydroxyacyl-[acyl-carrier-protein] dehydratase: fabZ (LOKVESSMR4R_01407).
(4) But-2-enoyl-[acyl-carrier protein] <=> Butyryl-[acp]. Butyryl-[acp] + NAD+ <=> But-2-enoyl-[acyl-carrier protein] + NADH + H+ (R04429, EC 1.3.1.9). Catalysed by enoyl-[acyl-carrier protein] reductase I: fabI (LOKVESSMR4R_01259), fabI (LOKVESSMR4R_02233). Alternatively: Butyryl-[acp] + NADP+ <=> But-2-enoyl-[acyl-carrier protein] + NADPH + H+ (R04430, EC 1.3.1.10). Catalysed by enoyl-[acyl-carrier protein] reductase I: fabI.
(5) Butyryl-[acp] + Malonyl-[acyl-carrier protein] <=> 3-Oxohexanoyl-[acp]. Butyryl-[acp] + Malonyl-[acyl-carrier protein] <=> 3-Oxohexanoyl-[acp] + CO2 + Acyl-carrier protein (R04952, EC 2.3.1.179, 2.3.1.41). Catalysed by 3-oxoacyl-[acyl-carrier-protein] synthase I: fabB; 3-oxoacyl-[acyl-carrier-protein] synthase II: fabF.
(6) 3-Oxohexanoyl-[acp] <=> (3R)-3-Hydroxyhexanoyl-[acyl-carrier protein]. (3R)-3-Hydroxyhexanoyl-[acyl-carrier protein] + NADP+ <=> 3-Oxohexanoyl-[acp] + NADPH + H+ (R04953, EC 1.1.1.100). Catalysed by 3-oxoacyl-[acyl-carrier protein] reductase: fabG, bacG, fabG1, tsaC1.
(7) (3R)-3-Hydroxyhexanoyl-[acyl-carrier protein] <=> trans-Hex-2-enoyl-[acp]. (3R)-3-Hydroxyhexanoyl-[acyl-carrier protein] <=> trans-Hex-2-enoyl-[acp] + H2O (R04954, EC 4.2.1.59). Catalysed by 3-hydroxyacyl-[acyl-carrier protein] dehydratase / trans-2-decenoyl-[acyl-carrier protein] isomerase: fabA; 3-hydroxyacyl-[acyl-carrier-protein] dehydratase: fabZ.
(8) trans-Hex-2-enoyl-[acp] <=> Hexanoyl-[acp]. Hexanoyl-[acp] + NAD+ <=> trans-Hex-2-enoyl-[acp] + NADH + H+ (R04955, EC 1.3.1.9). Catalysed by enoyl-[acyl-carrier protein] reductase I: fabI. Alternatively: Hexanoyl-[acp] + NADP+ <=> trans-Hex-2-enoyl-[acp] + NADPH + H+ (R04956, EC 1.3.1.10). Catalysed by enoyl-[acyl-carrier protein] reductase I: fabI.
(9) Hexanoyl-[acp] + Malonyl-[acyl-carrier protein] <=> 3-Oxooctanoyl-[acp]. Hexanoyl-[acp] + Malonyl-[acyl-carrier protein] <=> 3-Oxooctanoyl-[acp] + CO2 + Acyl-carrier protein (R04957, EC 2.3.1.179, 2.3.1.41). Catalysed by 3-oxoacyl-[acyl-carrier-protein] synthase I: fabB; 3-oxoacyl-[acyl-carrier-protein] synthase II: fabF.
(10) 3-Oxooctanoyl-[acp] <=> (3R)-3-Hydroxyoctanoyl-[acyl-carrier protein]. (3R)-3-Hydroxyoctanoyl-[acyl-carrier protein] + NADP+ <=> 3-Oxooctanoyl-[acp] + NADPH + H+ (R04536, EC 1.1.1.100). Catalysed by 3-oxoacyl-[acyl-carrier protein] reductase: fabG, bacG, fabG1, tsaC1.
(11) (3R)-3-Hydroxyoctanoyl-[acyl-carrier protein] <=> trans-Oct-2-enoyl-[acp]. (3R)-3-Hydroxyoctanoyl-[acyl-carrier protein] <=> trans-Oct-2-enoyl-[acp] + H2O (R04537, EC 4.2.1.59). Catalysed by 3-hydroxyacyl-[acyl-carrier protein] dehydratase / trans-2-decenoyl-[acyl-carrier protein] isomerase: fabA; 3-hydroxyacyl-[acyl-carrier-protein] dehydratase: fabZ.
(12) trans-Oct-2-enoyl-[acp] <=> Octanoyl-[acp]. Octanoyl-[acp] + NAD+ <=> trans-Oct-2-enoyl-[acp] + NADH + H+ (R04958, EC 1.3.1.9). Catalysed by enoyl-[acyl-carrier protein] reductase I: fabI. Alternatively: Octanoyl-[acp] + NADP+ <=> trans-Oct-2-enoyl-[acp] + NADPH + H+ (R04959, EC 1.3.1.10). Catalysed by enoyl-[acyl-carrier protein] reductase I: fabI.
(13) Octanoyl-[acp] + Malonyl-[acyl-carrier protein] <=> 3-Oxodecanoyl-[acp]. Octanoyl-[acp] + Malonyl-[acyl-carrier protein] <=> 3-Oxodecanoyl-[acp] + CO2 + Acyl-carrier protein (R04960, EC 2.3.1.179, 2.3.1.41). Catalysed by 3-oxoacyl-[acyl-carrier-protein] synthase I: fabB; 3-oxoacyl-[acyl-carrier-protein] synthase II: fabF.
(14) 3-Oxodecanoyl-[acp] <=> (3R)-3-Hydroxydecanoyl-[acyl-carrier protein]. (3R)-3-Hydroxydecanoyl-[acyl-carrier protein] + NADP+ <=> 3-Oxodecanoyl-[acp] + NADPH (R04534, EC 1.1.1.100). Catalysed by 3-oxoacyl-[acyl-carrier protein] reductase: fabG, bacG, fabG1, tsaC1.
(15) (3R)-3-Hydroxydecanoyl-[acyl-carrier protein] <=> trans-Dec-2-enoyl-[acp]. (3R)-3-Hydroxydecanoyl-[acyl-carrier protein] <=> trans-Dec-2-enoyl-[acp] + H2O (R04535, EC 4.2.1.59). Catalysed by 3-hydroxyacyl-[acyl-carrier protein] dehydratase / trans-2-decenoyl-[acyl-carrier protein] isomerase: fabA; 3-hydroxyacyl-[acyl-carrier-protein] dehydratase: fabZ.
(16) trans-Dec-2-enoyl-[acp] <=> Decanoyl-[acp]. Decanoyl-[acp] + NAD+ <=> trans-Dec-2-enoyl-[acp] + NADH + H+ (R04961, EC 1.3.1.9). Catalysed by enoyl-[acyl-carrier protein] reductase I: fabI. Alternatively: Decanoyl-[acp] + NADP+ <=> trans-Dec-2-enoyl-[acp] + NADPH + H+ (R04962, EC 1.3.1.10). Catalysed by enoyl-[acyl-carrier protein] reductase I: fabI.
(17) Decanoyl-[acp] + Malonyl-[acyl-carrier protein] <=> 3-Oxododecanoyl-[acp]. Decanoyl-[acp] + Malonyl-[acyl-carrier protein] <=> 3-Oxododecanoyl-[acp] + CO2 + Acyl-carrier protein (R04963, EC 2.3.1.179, 2.3.1.41). Catalysed by 3-oxoacyl-[acyl-carrier-protein] synthase I: fabB; 3-oxoacyl-[acyl-carrier-protein] synthase II: fabF.
(18) 3-Oxododecanoyl-[acp] <=> (3R)-3-Hydroxydodecanoyl-[acyl-carrier protein]. (3R)-3-Hydroxydodecanoyl-[acyl-carrier protein] + NADP+ <=> 3-Oxododecanoyl-[acp] + NADPH + H+ (R04964, EC 1.1.1.100). Catalysed by 3-oxoacyl-[acyl-carrier protein] reductase: fabG, bacG, fabG1, tsaC1.
(19) (3R)-3-Hydroxydodecanoyl-[acyl-carrier protein] <=> trans-Dodec-2-enoyl-[acp]. (3R)-3-Hydroxydodecanoyl-[acyl-carrier protein] <=> trans-Dodec-2-enoyl-[acp] + H2O (R04965, EC 4.2.1.59). Catalysed by 3-hydroxyacyl-[acyl-carrier protein] dehydratase / trans-2-decenoyl-[acyl-carrier protein] isomerase: fabA; 3-hydroxyacyl-[acyl-carrier-protein] dehydratase: fabZ.
(20) trans-Dodec-2-enoyl-[acp] <=> Dodecanoyl-[acyl-carrier protein]. Dodecanoyl-[acyl-carrier protein] + NAD+ <=> trans-Dodec-2-enoyl-[acp] + NADH + H+ (R04724, EC 1.3.1.9). Catalysed by enoyl-[acyl-carrier protein] reductase I: fabI. Alternatively: Dodecanoyl-[acyl-carrier protein] + NADP+ <=> trans-Dodec-2-enoyl-[acp] + NADPH + H+ (R04725, EC 1.3.1.10). Catalysed by enoyl-[acyl-carrier protein] reductase I: fabI.
(21) Dodecanoyl-[acyl-carrier protein] + Malonyl-[acyl-carrier protein] <=> 3-Oxotetradecanoyl-[acp]. Dodecanoyl-[acyl-carrier protein] + Malonyl-[acyl-carrier protein] <=> 3-Oxotetradecanoyl-[acp] + CO2 + Acyl-carrier protein (R04726, EC 2.3.1.179, 2.3.1.41). Catalysed by 3-oxoacyl-[acyl-carrier-protein] synthase I: fabB; 3-oxoacyl-[acyl-carrier-protein] synthase II: fabF.
(22) 3-Oxotetradecanoyl-[acp] <=> (3R)-3-Hydroxytetradecanoyl-[acyl-carrier protein]. (3R)-3-Hydroxytetradecanoyl-[acyl-carrier protein] + NADP+ <=> 3-Oxotetradecanoyl-[acp] + NADPH + H+ (R04566, EC 1.1.1.100). Catalysed by 3-oxoacyl-[acyl-carrier protein] reductase: fabG, bacG, fabG1, tsaC1.
(23) (3R)-3-Hydroxytetradecanoyl-[acyl-carrier protein] <=> trans-Tetradec-2-enoyl-[acp]. (3R)-3-Hydroxytetradecanoyl-[acyl-carrier protein] <=> trans-Tetradec-2-enoyl-[acp] + H2O (R04568, EC 4.2.1.59). Catalysed by 3-hydroxyacyl-[acyl-carrier protein] dehydratase / trans-2-decenoyl-[acyl-carrier protein] isomerase: fabA; 3-hydroxyacyl-[acyl-carrier-protein] dehydratase: fabZ.
(24) trans-Tetradec-2-enoyl-[acp] <=> Tetradecanoyl-[acp]. Tetradecanoyl-[acp] + NAD+ <=> trans-Tetradec-2-enoyl-[acp] + NADH + H+ (R04966, EC 1.3.1.9). Catalysed by enoyl-[acyl-carrier protein] reductase I: fabI. Alternatively: Tetradecanoyl-[acp] + NADP+ <=> trans-Tetradec-2-enoyl-[acp] + NADPH + H+ (R04967, EC 1.3.1.10). Catalysed by enoyl-[acyl-carrier protein] reductase I: fabI.
(25) Tetradecanoyl-[acp] + Malonyl-[acyl-carrier protein] <=> 3-Oxohexadecanoyl-[acp]. Tetradecanoyl-[acp] + Malonyl-[acyl-carrier protein] <=> 3-Oxohexadecanoyl-[acp] + CO2 + Acyl-carrier protein (R04968, EC 2.3.1.179, 2.3.1.41). Catalysed by 3-oxoacyl-[acyl-carrier-protein] synthase I: fabB; 3-oxoacyl-[acyl-carrier-protein] synthase II: fabF.
(26) 3-Oxohexadecanoyl-[acp] <=> (3R)-3-Hydroxypalmitoyl-[acyl-carrier protein]. (3R)-3-Hydroxypalmitoyl-[acyl-carrier protein] + NADP+ <=> 3-Oxohexadecanoyl-[acp] + NADPH + H+ (R04543, EC 1.1.1.100). Catalysed by 3-oxoacyl-[acyl-carrier protein] reductase: fabG, bacG, fabG1, tsaC1.
(27) (3R)-3-Hydroxypalmitoyl-[acyl-carrier protein] <=> trans-Hexadec-2-enoyl-[acp]. (3R)-3-Hydroxypalmitoyl-[acyl-carrier protein] <=> trans-Hexadec-2-enoyl-[acp] + H2O (R04544, EC 4.2.1.59). Catalysed by 3-hydroxyacyl-[acyl-carrier protein] dehydratase / trans-2-decenoyl-[acyl-carrier protein] isomerase: fabA; 3-hydroxyacyl-[acyl-carrier-protein] dehydratase: fabZ.
(28) trans-Hexadec-2-enoyl-[acp] <=> Hexadecanoyl-[acp]. Hexadecanoyl-[acp] + NAD+ <=> trans-Hexadec-2-enoyl-[acp] + NADH + H+ (R04969, EC 1.3.1.9). Catalysed by enoyl-[acyl-carrier protein] reductase I: fabI. Alternatively: Hexadecanoyl-[acp] + NADP+ <=> trans-Hexadec-2-enoyl-[acp] + NADPH + H+ (R04970, EC 1.3.1.10). Catalysed by enoyl-[acyl-carrier protein] reductase I: fabI.

Ethylmalonyl pathway (module M00373, complete in this genome):
(1) Acetyl-CoA <=> Acetoacetyl-CoA. 2 Acetyl-CoA <=> CoA + Acetoacetyl-CoA (R00238, EC 2.3.1.9). Catalysed by acetyl-CoA C-acetyltransferase: thlA (LOKVESSMR4R_00300), fadA (LOKVESSMR4R_00509), bktB (LOKVESSMR4R_02347), phbA (LOKVESSMR4R_02966).
(2) Acetoacetyl-CoA <=> (R)-3-Hydroxybutanoyl-CoA. (R)-3-Hydroxybutanoyl-CoA + NADP+ <=> Acetoacetyl-CoA + NADPH + H+ (R01977, EC 1.1.1.36). Catalysed by acetoacetyl-CoA reductase: fabG (LOKVESSMR4R_02965).
(3) (R)-3-Hydroxybutanoyl-CoA <=> Crotonoyl-CoA. (R)-3-Hydroxybutanoyl-CoA <=> Crotonoyl-CoA + H2O (R03027, EC 4.2.1.55). Catalysed by 3-hydroxybutyryl-CoA dehydratase: phaJ (LOKVESSMR4R_00151).
(4) Crotonoyl-CoA <=> (2S)-Ethylmalonyl-CoA. (2S)-Ethylmalonyl-CoA + NADP+ <=> Crotonoyl-CoA + CO2 + NADPH + H+ (R09291, EC 1.3.1.85). Catalysed by crotonyl-CoA carboxylase/reductase: ccrA2 (LOKVESSMR4R_02786).
(5) (2S)-Ethylmalonyl-CoA <=> (2R)-Ethylmalonyl-CoA (R09979, EC 5.1.99.1). Catalysed by methylmalonyl-CoA/ethylmalonyl-CoA epimerase: LOKVESSMR4R_00467.
(6) (2R)-Ethylmalonyl-CoA <=> (2S)-Methylsuccinyl-CoA (R09292, EC 5.4.99.63). Catalysed by ethylmalonyl-CoA mutase: mutB (LOKVESSMR4R_02788).
(7) (2S)-Methylsuccinyl-CoA <=> 2-Methylfumaryl-CoA. (2S)-Methylsuccinyl-CoA + Electron-transferring flavoprotein <=> 2-Methylfumaryl-CoA + Reduced electron-transferring flavoprotein (R09293, EC 1.3.8.12). Catalysed by (2S)-methylsuccinyl-CoA dehydrogenase: mcd (LOKVESSMR4R_00199).
(8) 2-Methylfumaryl-CoA <=> L-erythro-3-Methylmalyl-CoA. L-erythro-3-Methylmalyl-CoA <=> 2-Methylfumaryl-CoA + H2O (R05076, EC 4.2.1.148). Catalysed by 2-methylfumaryl-CoA hydratase: mch (LOKVESSMR4R_02800).
(9) L-erythro-3-Methylmalyl-CoA <=> Propanoyl-CoA + Glyoxylate. Propanoyl-CoA + Glyoxylate <=> L-erythro-3-Methylmalyl-CoA (R00934, EC 4.1.3.24). Catalysed by malyl-CoA/(S)-citramalyl-CoA lyase: mcl1 (LOKVESSMR4R_02838).
(10) Glyoxylate <=> L-Malyl-CoA. L-Malyl-CoA <=> Acetyl-CoA + Glyoxylate (R00473, EC 4.1.3.24). Catalysed by malyl-CoA/(S)-citramalyl-CoA lyase: mcl1.
(11) L-Malyl-CoA <=> (S)-Malate. L-Malyl-CoA + H2O <=> (S)-Malate + CoA (R10612, EC 3.1.2.30). Catalysed by (3S)-malyl-CoA thioesterase: mcl2 (LOKVESSMR4R_02803).
(12) From the product of step 9: Propanoyl-CoA <=> (S)-Methylmalonyl-CoA. ATP + Propanoyl-CoA + HCO3- <=> ADP + Orthophosphate + (S)-Methylmalonyl-CoA (R01859, EC 6.4.1.3). Catalysed by propionyl-CoA carboxylase alpha subunit: accA1 (LOKVESSMR4R_02128); propionyl-CoA carboxylase beta subunit: pccB (LOKVESSMR4R_02131).
(13) (S)-Methylmalonyl-CoA <=> (R)-Methylmalonyl-CoA. (R)-Methylmalonyl-CoA <=> (S)-Methylmalonyl-CoA (R02765, EC 5.1.99.1). Catalysed by methylmalonyl-CoA/ethylmalonyl-CoA epimerase: LOKVESSMR4R_00467.
(14) (R)-Methylmalonyl-CoA <=> Succinyl-CoA (R00833, EC 5.4.99.2). Catalysed by methylmalonyl-CoA mutase: scpA (LOKVESSMR4R_02126).

Citrate cycle (TCA cycle, Krebs cycle) (module M00009, complete in this genome):
(1) Acetyl-CoA + Oxaloacetate <=> Citrate. Citrate + CoA <=> Acetyl-CoA + H2O + Oxaloacetate (R00351, EC 2.3.3.1). Catalysed by citrate synthase: gltA (LOKVESSMR4R_01244).
(2) Citrate <=> Isocitrate. Citrate <=> cis-Aconitate + H2O (R01325, EC 4.2.1.3). Catalysed by aconitate hydratase A / 2-methylisocitrate dehydratase: acnA (LOKVESSMR4R_01743). Then: Isocitrate <=> cis-Aconitate + H2O (R01900, EC 4.2.1.3). Catalysed by aconitate hydratase A / 2-methylisocitrate dehydratase: acnA. Alternatively: Citrate <=> Isocitrate (R01324, EC 4.2.1.3). Catalysed by aconitate hydratase A / 2-methylisocitrate dehydratase: acnA.
(3) Isocitrate <=> 2-Oxoglutarate. Isocitrate + NADP+ <=> Oxalosuccinate + NADPH + H+ (R01899, EC 1.1.1.42). Catalysed by isocitrate dehydrogenase: icd (LOKVESSMR4R_01317). Then: Oxalosuccinate <=> 2-Oxoglutarate + CO2 (R00268, EC 1.1.1.42). Catalysed by isocitrate dehydrogenase: icd. Alternatively: Isocitrate + NADP+ <=> 2-Oxoglutarate + CO2 + NADPH + H+ (R00267, EC 1.1.1.42). Catalysed by isocitrate dehydrogenase: icd.
(4) 2-Oxoglutarate + Enzyme N6-(lipoyl)lysine => [Dihydrolipoyllysine-residue succinyltransferase] S-succinyldihydrolipoyllysine. 2-Oxoglutarate + Thiamin diphosphate <=> 3-Carboxy-1-hydroxypropyl-ThPP + CO2 (R00621, EC 1.2.4.2). Catalysed by 2-oxoglutarate dehydrogenase E1 component: sucA (LOKVESSMR4R_02809). Then: 3-Carboxy-1-hydroxypropyl-ThPP + Enzyme N6-(lipoyl)lysine <=> [Dihydrolipoyllysine-residue succinyltransferase] S-succinyldihydrolipoyllysine + Thiamin diphosphate (R03316, EC 1.2.4.2). Catalysed by 2-oxoglutarate dehydrogenase E1 component: sucA. Alternatively: 2-Oxoglutarate + Enzyme N6-(lipoyl)lysine <=> [Dihydrolipoyllysine-residue succinyltransferase] S-succinyldihydrolipoyllysine + CO2 (R01700, EC 1.2.4.2). Catalysed by 2-oxoglutarate dehydrogenase E1 component: sucA.
(5) [Dihydrolipoyllysine-residue succinyltransferase] S-succinyldihydrolipoyllysine => Succinyl-CoA + Enzyme N6-(dihydrolipoyl)lysine. Succinyl-CoA + Enzyme N6-(dihydrolipoyl)lysine <=> CoA + [Dihydrolipoyllysine-residue succinyltransferase] S-succinyldihydrolipoyllysine (R02570, EC 2.3.1.61). Catalysed by 2-oxoglutarate dehydrogenase E2 component (dihydrolipoamide succinyltransferase): sucB (LOKVESSMR4R_02810).
(6) Enzyme N6-(dihydrolipoyl)lysine <=> Enzyme N6-(lipoyl)lysine. Enzyme N6-(dihydrolipoyl)lysine + NAD+ <=> Enzyme N6-(lipoyl)lysine + NADH + H+ (R07618, EC 1.8.1.4). Catalysed by dihydrolipoyl dehydrogenase: lpd (LOKVESSMR4R_01211), lpd3 (LOKVESSMR4R_02812).
(7) Succinyl-CoA <=> Succinate. ATP + Succinate + CoA <=> ADP + Orthophosphate + Succinyl-CoA (R00405, EC 6.2.1.5). Catalysed by succinyl-CoA synthetase alpha subunit: sucD (LOKVESSMR4R_02808); succinyl-CoA synthetase beta subunit: sucC (LOKVESSMR4R_02807).
(8) Succinate <=> Fumarate. Quinone + Succinate <=> Hydroquinone + Fumarate (R02164, EC 1.3.5.1). Catalysed by succinate dehydrogenase flavoprotein subunit: sdhA (LOKVESSMR4R_02797); succinate dehydrogenase iron-sulfur subunit: sdhB (LOKVESSMR4R_02793); succinate dehydrogenase cytochrome b subunit: sdhC (LOKVESSMR4R_02799); succinate dehydrogenase membrane anchor subunit: LOKVESSMR4R_02798.
(9) Fumarate <=> (S)-Malate. (S)-Malate <=> Fumarate + H2O (R01082, EC 4.2.1.2). Catalysed by fumarate hydratase, class II: fumC (LOKVESSMR4R_01342).
(10) (S)-Malate <=> Oxaloacetate. (S)-Malate + NAD+ <=> Oxaloacetate + NADH + H+ (R00342, EC 1.1.1.37). Catalysed by malate dehydrogenase: mdh (LOKVESSMR4R_02806).

Valine/isoleucine biosynthesis, pyruvate => valine / 2-oxobutanoate => isoleucine (module M00019, complete in this genome):
(1) Pyruvate <=> (S)-2-Acetolactate. (S)-2-Acetolactate + CO2 <=> 2 Pyruvate (R00226, EC 2.2.1.6). Catalysed by acetolactate synthase I/II/III large subunit: ilvG (LOKVESSMR4R_00296), ilvI (LOKVESSMR4R_01683), aruI (LOKVESSMR4R_02265), alsS (LOKVESSMR4R_02291); acetolactate synthase I/III small subunit: ilvH (LOKVESSMR4R_01684).
(2) (S)-2-Acetolactate <=> 3-Hydroxy-3-methyl-2-oxobutanoic acid (R05071, EC 1.1.1.86). Catalysed by ketol-acid reductoisomerase: ilvC (LOKVESSMR4R_01040).
(3) 3-Hydroxy-3-methyl-2-oxobutanoic acid => (R)-2,3-Dihydroxy-3-methylbutanoate. (R)-2,3-Dihydroxy-3-methylbutanoate + NADP+ <=> 3-Hydroxy-3-methyl-2-oxobutanoic acid + NADPH + H+ (R04440, EC 1.1.1.86). Catalysed by ketol-acid reductoisomerase: ilvC.
  Alternative to steps 2-3: (S)-2-Acetolactate => (R)-2,3-Dihydroxy-3-methylbutanoate. (R)-2,3-Dihydroxy-3-methylbutanoate + NADP+ <=> (S)-2-Acetolactate + NADPH + H+ (R04439, EC 1.1.1.86). Catalysed by ketol-acid reductoisomerase: ilvC.
(4) (R)-2,3-Dihydroxy-3-methylbutanoate <=> 3-Methyl-2-oxobutanoic acid. (R)-2,3-Dihydroxy-3-methylbutanoate <=> 3-Methyl-2-oxobutanoic acid + H2O (R04441, EC 4.2.1.9). Catalysed by dihydroxy-acid dehydratase: ilvD (LOKVESSMR4R_02946).
(5) 3-Methyl-2-oxobutanoic acid <=> L-Valine. L-Valine + 2-Oxoglutarate <=> 3-Methyl-2-oxobutanoic acid + L-Glutamate (R01214, EC 2.6.1.42). Catalysed by branched-chain amino acid aminotransferase: ilvE (LOKVESSMR4R_00283), ilvE (LOKVESSMR4R_02290), ilvE (LOKVESSMR4R_03365), ilvE (LOKVESSMR4R_03561).
(6) New starting compound: 2-Oxobutanoate <=> (S)-2-Aceto-2-hydroxybutanoate. Pyruvate + 2-Oxobutanoate <=> (S)-2-Aceto-2-hydroxybutanoate + CO2 (R08648, EC 2.2.1.6). Catalysed by acetolactate synthase I/II/III large subunit: ilvG, ilvI, aruI, alsS; acetolactate synthase I/III small subunit: ilvH.
(7) (S)-2-Aceto-2-hydroxybutanoate <=> (R)-3-Hydroxy-3-methyl-2-oxopentanoate (R05069, EC 1.1.1.86). Catalysed by ketol-acid reductoisomerase: ilvC.
(8) (R)-3-Hydroxy-3-methyl-2-oxopentanoate => (R)-2,3-Dihydroxy-3-methylpentanoate. (R)-2,3-Dihydroxy-3-methylpentanoate + NADP+ <=> (R)-3-Hydroxy-3-methyl-2-oxopentanoate + NADPH + H+ (R05068, EC 1.1.1.86). Catalysed by ketol-acid reductoisomerase: ilvC.
(9) (R)-2,3-Dihydroxy-3-methylpentanoate <=> (S)-3-Methyl-2-oxopentanoic acid. (R)-2,3-Dihydroxy-3-methylpentanoate <=> (S)-3-Methyl-2-oxopentanoic acid + H2O (R05070, EC 4.2.1.9). Catalysed by dihydroxy-acid dehydratase: ilvD.
(10) (S)-3-Methyl-2-oxopentanoic acid <=> L-Isoleucine. L-Isoleucine + 2-Oxoglutarate <=> (S)-3-Methyl-2-oxopentanoic acid + L-Glutamate (R02199, EC 2.6.1.42). Catalysed by branched-chain amino acid aminotransferase: ilvE.

De novo purine biosynthesis, PRPP + glutamine => IMP (module M00048, complete in this genome):
(1) 5-Phospho-alpha-D-ribose 1-diphosphate + L-Glutamine <=> 5-Phosphoribosylamine. 5-Phosphoribosylamine + Diphosphate + L-Glutamate <=> L-Glutamine + 5-Phospho-alpha-D-ribose 1-diphosphate + H2O (R01072, EC 2.4.2.14). Catalysed by amidophosphoribosyltransferase: purF (LOKVESSMR4R_01145).
(2) 5-Phosphoribosylamine <=> 5'-Phosphoribosylglycinamide. ATP + 5-Phosphoribosylamine + Glycine <=> ADP + Orthophosphate + 5'-Phosphoribosylglycinamide (R04144, EC 6.3.4.13). Catalysed by phosphoribosylamine---glycine ligase: purD (LOKVESSMR4R_02044).
(3) 5'-Phosphoribosylglycinamide <=> 5'-Phosphoribosyl-N-formylglycinamide. 10-Formyltetrahydrofolate + 5'-Phosphoribosylglycinamide <=> Tetrahydrofolate + 5'-Phosphoribosyl-N-formylglycinamide (R04325, EC 2.1.2.2). Catalysed by phosphoribosylglycinamide formyltransferase 1: purN (LOKVESSMR4R_01320).
(4) 5'-Phosphoribosyl-N-formylglycinamide <=> 2-(Formamido)-N1-(5'-phosphoribosyl)acetamidine. ATP + 5'-Phosphoribosyl-N-formylglycinamide + L-Glutamine + H2O <=> ADP + Orthophosphate + 2-(Formamido)-N1-(5'-phosphoribosyl)acetamidine + L-Glutamate (R04463, EC 6.3.5.3). Catalysed by phosphoribosylformylglycinamidine synthase subunit PurS: purS (LOKVESSMR4R_01330); phosphoribosylformylglycinamidine synthase subunit PurQ / glutaminase: purQ (LOKVESSMR4R_01331); phosphoribosylformylglycinamidine synthase subunit PurL: purL (LOKVESSMR4R_01229).
(5) 2-(Formamido)-N1-(5'-phosphoribosyl)acetamidine <=> Aminoimidazole ribotide. ATP + 2-(Formamido)-N1-(5'-phosphoribosyl)acetamidine <=> ADP + Orthophosphate + Aminoimidazole ribotide (R04208, EC 6.3.3.1). Catalysed by phosphoribosylformylglycinamidine cyclo-ligase: purM (LOKVESSMR4R_01319).
(6) Aminoimidazole ribotide <=> 5-Carboxyamino-1-(5-phospho-D-ribosyl)imidazole. ATP + Aminoimidazole ribotide + HCO3- <=> ADP + Orthophosphate + 5-Carboxyamino-1-(5-phospho-D-ribosyl)imidazole (R07404, EC 6.3.4.18). Catalysed by 5-(carboxyamino)imidazole ribonucleotide synthase: purK (LOKVESSMR4R_00639).
(7) 5-Carboxyamino-1-(5-phospho-D-ribosyl)imidazole <=> 1-(5-Phospho-D-ribosyl)-5-amino-4-imidazolecarboxylate (R07405, EC 5.4.99.18). Catalysed by 5-(carboxyamino)imidazole ribonucleotide mutase: purE (LOKVESSMR4R_00638).
(8) 1-(5-Phospho-D-ribosyl)-5-amino-4-imidazolecarboxylate <=> 1-(5'-Phosphoribosyl)-5-amino-4-(N-succinocarboxamide)-imidazole. ATP + 1-(5-Phospho-D-ribosyl)-5-amino-4-imidazolecarboxylate + L-Aspartate <=> ADP + Orthophosphate + 1-(5'-Phosphoribosyl)-5-amino-4-(N-succinocarboxamide)-imidazole (R04591, EC 6.3.2.6). Catalysed by phosphoribosylaminoimidazole-succinocarboxamide synthase: purC (LOKVESSMR4R_01329).
(9) 1-(5'-Phosphoribosyl)-5-amino-4-(N-succinocarboxamide)-imidazole <=> 1-(5'-Phosphoribosyl)-5-amino-4-imidazolecarboxamide. 1-(5'-Phosphoribosyl)-5-amino-4-(N-succinocarboxamide)-imidazole <=> Fumarate + 1-(5'-Phosphoribosyl)-5-amino-4-imidazolecarboxamide (R04559, EC 4.3.2.2). Catalysed by adenylosuccinate lyase: purB (LOKVESSMR4R_01735).
(10) 1-(5'-Phosphoribosyl)-5-amino-4-imidazolecarboxamide <=> 1-(5'-Phosphoribosyl)-5-formamido-4-imidazolecarboxamide. 10-Formyltetrahydrofolate + 1-(5'-Phosphoribosyl)-5-amino-4-imidazolecarboxamide <=> Tetrahydrofolate + 1-(5'-Phosphoribosyl)-5-formamido-4-imidazolecarboxamide (R04560, EC 2.1.2.3). Catalysed by phosphoribosylaminoimidazolecarboxamide formyltransferase / IMP cyclohydrolase: purH (LOKVESSMR4R_03802).
(11) 1-(5'-Phosphoribosyl)-5-formamido-4-imidazolecarboxamide <=> IMP. IMP + H2O <=> 1-(5'-Phosphoribosyl)-5-formamido-4-imidazolecarboxamide (R01127, EC 3.5.4.10). Catalysed by phosphoribosylaminoimidazolecarboxamide formyltransferase / IMP cyclohydrolase: purH.

Lysine biosynthesis, succinyl-DAP pathway, aspartate => lysine (module M00016, complete in this genome):
(1) L-Aspartate <=> 4-Phospho-L-aspartate. ATP + L-Aspartate <=> ADP + 4-Phospho-L-aspartate (R00480, EC 2.7.2.4). Catalysed by aspartate kinase: thrA (LOKVESSMR4R_00709).
(2) 4-Phospho-L-aspartate <=> L-Aspartate 4-semialdehyde. L-Aspartate 4-semialdehyde + Orthophosphate + NADP+ <=> 4-Phospho-L-aspartate + NADPH + H+ (R02291, EC 1.2.1.11). Catalysed by aspartate-semialdehyde dehydrogenase: asd2 (LOKVESSMR4R_00308).
(3) L-Aspartate 4-semialdehyde <=> (2S,4S)-4-Hydroxy-2,3,4,5-tetrahydrodipicolinate. L-Aspartate 4-semialdehyde + Pyruvate <=> (2S,4S)-4-Hydroxy-2,3,4,5-tetrahydrodipicolinate + H2O (R10147, EC 4.3.3.7). Catalysed by 4-hydroxy-tetrahydrodipicolinate synthase: dapA (LOKVESSMR4R_02834), dapA (LOKVESSMR4R_03398).
(4) (2S,4S)-4-Hydroxy-2,3,4,5-tetrahydrodipicolinate <=> 2,3,4,5-Tetrahydrodipicolinate. 2,3,4,5-Tetrahydrodipicolinate + NAD+ + H2O <=> (2S,4S)-4-Hydroxy-2,3,4,5-tetrahydrodipicolinate + NADH + H+ (R04198, EC 1.17.1.8). Catalysed by 4-hydroxy-tetrahydrodipicolinate reductase: dapB (LOKVESSMR4R_00167). Alternatively: 2,3,4,5-Tetrahydrodipicolinate + NADP+ + H2O <=> (2S,4S)-4-Hydroxy-2,3,4,5-tetrahydrodipicolinate + NADPH + H+ (R04199, EC 1.17.1.8). Catalysed by 4-hydroxy-tetrahydrodipicolinate reductase: dapB.
(5) 2,3,4,5-Tetrahydrodipicolinate <=> N-Succinyl-2-L-amino-6-oxoheptanedioate. Succinyl-CoA + 2,3,4,5-Tetrahydrodipicolinate + H2O <=> CoA + N-Succinyl-2-L-amino-6-oxoheptanedioate (R04365, EC 2.3.1.117). Catalysed by 2,3,4,5-tetrahydropyridine-2,6-dicarboxylate N-succinyltransferase: dapD (LOKVESSMR4R_02920).
(6) N-Succinyl-2-L-amino-6-oxoheptanedioate <=> N-Succinyl-LL-2,6-diaminoheptanedioate. N-Succinyl-LL-2,6-diaminoheptanedioate + 2-Oxoglutarate <=> N-Succinyl-2-L-amino-6-oxoheptanedioate + L-Glutamate (R04475, EC 2.6.1.17). Catalysed by acetylornithine/N-succinyldiaminopimelate aminotransferase: aruC (LOKVESSMR4R_00483).
(7) N-Succinyl-LL-2,6-diaminoheptanedioate <=> LL-2,6-Diaminoheptanedioate. N-Succinyl-LL-2,6-diaminoheptanedioate + H2O <=> Succinate + LL-2,6-Diaminoheptanedioate (R02734, EC 3.5.1.18). Catalysed by succinyl-diaminopimelate desuccinylase: dapE (LOKVESSMR4R_00288), dapE (LOKVESSMR4R_03663).
(8) LL-2,6-Diaminoheptanedioate <=> meso-2,6-Diaminoheptanedioate (R02735, EC 5.1.1.7). Catalysed by diaminopimelate epimerase: dapF (LOKVESSMR4R_03641).
(9) meso-2,6-Diaminoheptanedioate <=> L-Lysine. meso-2,6-Diaminoheptanedioate <=> L-Lysine + CO2 (R00451, EC 4.1.1.20). Catalysed by diaminopimelate decarboxylase: lysA (LOKVESSMR4R_02845).

C5 isoprenoid biosynthesis, non-mevalonate pathway (module M00096, complete in this genome):
(1) D-Glyceraldehyde 3-phosphate + Pyruvate <=> 1-Deoxy-D-xylulose 5-phosphate. Pyruvate + D-Glyceraldehyde 3-phosphate <=> 1-Deoxy-D-xylulose 5-phosphate + CO2 (R05636, EC 2.2.1.7). Catalysed by 1-deoxy-D-xylulose-5-phosphate synthase: dxs (LOKVESSMR4R_03359), dxs (LOKVESSMR4R_03688).
(2) 1-Deoxy-D-xylulose 5-phosphate <=> 2-C-Methyl-D-erythritol 4-phosphate. 2-C-Methyl-D-erythritol 4-phosphate + NADP+ <=> 1-Deoxy-D-xylulose 5-phosphate + NADPH + H+ (R05688, EC 1.1.1.267). Catalysed by 1-deoxy-D-xylulose-5-phosphate reductoisomerase: dxr (LOKVESSMR4R_01403).
(3) 2-C-Methyl-D-erythritol 4-phosphate <=> 4-(Cytidine 5'-diphospho)-2-C-methyl-D-erythritol. 2-C-Methyl-D-erythritol 4-phosphate + CTP <=> 4-(Cytidine 5'-diphospho)-2-C-methyl-D-erythritol + Diphosphate (R05633, EC 2.7.7.60). Catalysed by 2-C-methyl-D-erythritol 4-phosphate cytidylyltransferase / 2-C-methyl-D-erythritol 2,4-cyclodiphosphate synthase: ispDF (LOKVESSMR4R_01530).
(4) 4-(Cytidine 5'-diphospho)-2-C-methyl-D-erythritol <=> 2-Phospho-4-(cytidine 5'-diphospho)-2-C-methyl-D-erythritol. 4-(Cytidine 5'-diphospho)-2-C-methyl-D-erythritol + ATP <=> 2-Phospho-4-(cytidine 5'-diphospho)-2-C-methyl-D-erythritol + ADP (R05634, EC 2.7.1.148). Catalysed by 4-diphosphocytidyl-2-C-methyl-D-erythritol kinase: ispE (LOKVESSMR4R_02940).
(5) 2-Phospho-4-(cytidine 5'-diphospho)-2-C-methyl-D-erythritol <=> 2-C-Methyl-D-erythritol 2,4-cyclodiphosphate. 2-Phospho-4-(cytidine 5'-diphospho)-2-C-methyl-D-erythritol <=> 2-C-Methyl-D-erythritol 2,4-cyclodiphosphate + CMP (R05637, EC 4.6.1.12). Catalysed by 2-C-methyl-D-erythritol 4-phosphate cytidylyltransferase / 2-C-methyl-D-erythritol 2,4-cyclodiphosphate synthase: ispDF.
(6) 2-C-Methyl-D-erythritol 2,4-cyclodiphosphate <=> 1-Hydroxy-2-methyl-2-butenyl 4-diphosphate. 2-C-Methyl-D-erythritol 2,4-cyclodiphosphate + 2 Reduced ferredoxin <=> 1-Hydroxy-2-methyl-2-butenyl 4-diphosphate + H2O + 2 Oxidized ferredoxin (R08689, EC 1.17.7.1). Catalysed by (E)-4-hydroxy-3-methylbut-2-enyl-diphosphate synthase: ispG (LOKVESSMR4R_01189). Alternatively: 1-Hydroxy-2-methyl-2-butenyl 4-diphosphate + H2O + Oxidized flavodoxin <=> 2-C-Methyl-D-erythritol 2,4-cyclodiphosphate + Reduced flavodoxin (R10859, EC 1.17.7.3). Catalysed by (E)-4-hydroxy-3-methylbut-2-enyl-diphosphate synthase: ispG.
(7) 1-Hydroxy-2-methyl-2-butenyl 4-diphosphate <=> Isopentenyl diphosphate. 1-Hydroxy-2-methyl-2-butenyl 4-diphosphate + 2 Reduced ferredoxin + 2 H+ <=> Isopentenyl diphosphate + 2 Oxidized ferredoxin + H2O (R05884, EC 1.17.7.4). Catalysed by 4-hydroxy-3-methylbut-2-en-1-yl diphosphate reductase: ispH (LOKVESSMR4R_00185).
(8) Isopentenyl diphosphate <=> Dimethylallyl diphosphate (R01123, EC 5.3.3.2). Catalysed by isopentenyl-diphosphate Delta-isomerase: idi (LOKVESSMR4R_03331).
